One subsystem of EMBL GEMs Hungatella hathewayi DSM 13479, a genome-scale metabolic model of Hungatella hathewayi DSM 13479: 6 reactions and 3 genes.
The model file names no subsystems; reactions are grouped by the subsystem or pathway that their identifiers have in BiGG, VMH, KEGG or MetaCyc, so a group may be only a fragment of its pathway.

- ATP + Deamino-NAD+ + L-Glutamine + H2O → AMP + L-Glutamate + H+ + NAD+ + Diphosphate in the cytosol. Nicotinate-mononucleotide adenylyltransferase (EC 6.3.5.1), encoded by NQ487_RS11635.
- H2O + NMN → Phosphate + N Ribosylnicotinamide C11H15N2O5 in the cytosol. Nicotinamide ribonucleotide phosphohydrolase (EC 3.1.3.5), encoded by WP_006776083.1.
- Phosphate + N Ribosylnicotinamide C11H15N2O5 ⇌ H+ + Nicotinamide + Alpha-D-Ribose 1-phosphate in the cytosol. Purine nucleoside phosphorylase (EC 2.4.2.1), encoded by WP_006770612.1.
- H+ + Nicotinate + Alpha-D-Ribose 1-phosphate → Phosphate + Nicotinate D-ribonucleoside in the cytosol. Nucleotide phosphatase (EC 2.4.2.1), encoded by WP_006770612.1.
- ATP + Nicotinate D-ribonucleoside → ADP + H+ + Nicotinate D-ribonucleotide in the cytosol. Nicotinate D-ribonucleotide synthase (ATP) (EC 2.7.1.173), no gene assigned.
- H2O + Nicotinate D-ribonucleotide → Phosphate + Nicotinate D-ribonucleoside in the cytosol. 5'-nucleotidase (EC 3.1.3.5), encoded by WP_006776083.1.

Subsystem: NAD Metabolism